De Novo Triacylglycerol Biosynthesis TG(i-21:0/13:0/a-17:0) (SMP0103991, PW105031)

Organism: Mus musculus
Category: Metabolic

Reactions:
1. NADH + Dihydroxyacetone phosphate + Hydrogen Ion => NAD + Glycerol 3-phosphate; enzyme: Glycerol-3-phosphate dehydrogenase [NAD(+)], cytoplasmic (Gpd1)
2. Isoheneicosanoyl-CoA + Glycerol 3-phosphate => Coenzyme A + LPA(i-21:0/0:0); enzyme: Glycerol-3-phosphate acyltransferase 1, mitochondrial (Gpam)
3. Transport: LPA(i-21:0/0:0) [Mitochondrial Outer Membrane] => LPA(i-21:0/0:0) [Endoplasmic Reticulum Membrane]
4. LPA(i-21:0/0:0) + Tridecanoyl-CoA => Coenzyme A + PA(i-21:0/13:0); enzyme: 1-acyl-sn-glycerol-3-phosphate acyltransferase beta (Agpat2)
5. Water + PA(i-21:0/13:0) => DG(i-21:0/13:0/0:0) + Phosphate; enzyme: Phosphatidate phosphatase LPIN1 (Lpin1)
6. DG(i-21:0/13:0/0:0) + Anteisoheptadecanoyl-CoA => Coenzyme A + TG(i-21:0/13:0/a-17:0); enzyme: Diacylglycerol O-acyltransferase 1 (Dgat1)

Linked pathways:
Glycolysis via Dihydroxyacetone phosphate

Proteins:
Diacylglycerol O-acyltransferase 1 (Dgat1, Q9Z2A7); Glycerol-3-phosphate acyltransferase 1, mitochondrial (Gpam, Q61586); Phosphatidate phosphatase LPIN1 (Lpin1, Q91ZP3); 1-acyl-sn-glycerol-3-phosphate acyltransferase beta (Agpat2, Q8K3K7); Glycerol-3-phosphate dehydrogenase [NAD(+)], cytoplasmic (Gpd1, P13707)

Metabolites:
Anteisoheptadecanoyl-CoA; Coenzyme A; DG(i-21:0/13:0/0:0); Dihydroxyacetone phosphate; Glycerol 3-phosphate; Hydrogen Ion; Isoheneicosanoyl-CoA; LPA(i-21:0/0:0); NAD; NADH; PA(i-21:0/13:0); Phosphate; TG(i-21:0/13:0/a-17:0); Tridecanoyl-CoA; Water

Summary:
A triglyceride (TG, triacylglycerol, TAG, or triacylglyceride) is an ester derived from glycerol and three fatty acids. Triglycerides are the main constituents of body fat in humans and other animals, as well as vegetable fat. They are also present in the blood to enable the bidirectional transference of adipose fat and blood glucose from the liver, and are a major component of human skin oils (Wikipedia). De novo biosynthesis of triglycerides is also known as the phosphatidic acid pathway, and it is mainly associated with the liver and adipose tissue. All membrane-localized enzymes are coloured dark green in the image. First, dihydroxyacetone phosphate (or glycerone phosphate) from glycolysis is used by the cytosolic enzyme glycerol-3-phosphate dehydrogenase [NAD(+)] to synthesize sn-glycerol 3-phosphate. Second, the mitochondrial outer membrane enzyme glycerol-3-phosphate acyltransferase esterifies an acyl-group to the sn-1 position of sn-glycerol 3-phosphate to form 1-acyl-sn-glycerol 3-phosphate (lysophosphatidic acid or LPA). The next three steps are localized to the endoplasmic reticulum membrane. The enzyme 1-acyl-sn-glycerol-3-phosphate acyltransferase converts LPA into phosphatidic acid (1,2-diacyl-sn-glycerol 3-phosphate) by esterifying an acyl-group to the sn-2 position of the glycerol backbone. Next, magnesium-dependent phosphatidate phosphatase catalyzes the conversion of phosphatidic acid into diacylglycerol. Last, the enzyme diacylglycerol O-acyltransferase synthesizes triacylglycerol from diacylglycerol and a fatty acyl-CoA.